Fatty acid biosynthesis in Lactobacillus iners DSM 13335
Subsystem of 525328.13 (emmamglass/bacterialvaginosis_interactions), a genome-scale metabolic model of Lactobacillus iners DSM 13335. It holds 10 reactions and 2 genes.
The model file names no subsystems; reactions are grouped by the subsystem or pathway that their identifiers have in BiGG, VMH, KEGG or MetaCyc, so a group may be only a fragment of its pathway.
Identifiers like lpw:LpgJCM5343_03770 are KEGG genes, often of other species, which seem to stand in for this genome's matching genes.

1. Fatty-Acyl-Acp Hydrolase (N-C8:0) (rxn34727_c), EC 3.1.2.-, 3.1.2.14
   Octanoyl-ACP + H2O ⇌ octanoate + ACP + H+  (cytosol)
   Genes: lpw:LpgJCM5343_03770

2. Fatty-Acyl-Acp Hydrolase (N-C10:0) (rxn34719_c), EC 3.1.2.-, 3.1.2.14
   Decanoyl-ACP + H2O ⇌ Decanoate + H+ + ACP  (cytosol)
   Genes: lpw:LpgJCM5343_03770

3. 3.1.2.21-RXN (rxn37968_c), EC 3.1.2.14
   Dodecanoyl-ACP + H2O ⇌ ddca + H+ + ACP  (cytosol)
   Genes: lpw:LpgJCM5343_03770

4. (3R)-3-Hydroxypalmitoyl-[acyl-carrier-protein]:NADP+ oxidoreductase (rxn31257_c), EC 1.1.1.100, 2.3.1.85, 2.3.1.86
   R-3-hydroxypalmitoyl-acyl-carrierprotein- + NADP + 2 H+ ⇌ 3-oxohexadecanoyl-acp + NADPH  (cytosol)
   Genes: mro:MROS_1987

5. 3-Oxo-Dodecanoyl-[Acyl-Carrier Protein] Reductase (rxn38489_c), EC 1.1.1.100, 2.3.1.85, 2.3.1.86
   D-3-Hydroxydodecanoyl-[acp] + NADP ⇌ 3-oxododecanoyl-acp + NADPH  (cytosol)
   Genes: mro:MROS_1987

6. (3R)-3-Hydroxydecanoyl-[acyl-carrier-protein]:NADP+ oxidoreductase (rxn31255_c), EC 1.1.1.100, 2.3.1.85, 2.3.1.86
   (R)-3-Hydroxydecanoyl-[acyl-carrier protein] + NADP ⇌ 3-oxodecanoyl-acp + NADPH + H+  (cytosol)
   Genes: mro:MROS_1987

7. (3R)-3-Hydroxybutanoyl-[acyl-carrier protein]:NADP+ oxidoreductase (rxn31254_c), EC 1.1.1.100, 2.3.1.85, 2.3.1.86
   (R)-3-Hydroxybutanoyl-[acyl-carrier protein] + NADP ⇌ Acetoacetyl-ACP + NADPH  (cytosol)
   Genes: mro:MROS_1987

8. 3-Oxo-Meristoyl-[Acyl-Carrier Protein] Reductase (rxn38492_c), EC 1.1.1.100, 2.3.1.85, 2.3.1.86
   HMA + NADP ⇌ 3-oxotetradecanoyl-acp + NADPH  (cytosol)
   Genes: mro:MROS_1987

9. (3R)-3-Hydroxyoctanoyl-[acyl-carrier-protein]:NADP+ oxidoreductase (rxn31256_c), EC 1.1.1.100, 2.3.1.85, 2.3.1.86
   (R)-3-Hydroxyoctanoyl-[acyl-carrier protein] + NADP ⇌ 3-oxooctanoyl-acp + NADPH + H+  (cytosol)
   Genes: mro:MROS_1987

10. 3-Hydroxyhexanoyl-[Acyl-Carrier Protein] Reductase (rxn38484_c), EC 1.1.1.100, 2.3.1.85, 2.3.1.86
   D-3-Hydroxyhexanoyl-[acp] + NADP ⇌ 3-Oxohexanoyl-[acp] + NADPH  (cytosol)
   Genes: mro:MROS_1987

Genes: lpw:LpgJCM5343_03770, mro:MROS_1987